1307442.5 (emmamglass/Bacterial_Pathogens_GENRE_Database): Sulfur metabolism
Organism: Fusobacterium hwasookii ChDC F174
3 reactions and 6 genes.
The model file names no subsystems; reactions are grouped by the subsystem or pathway that their identifiers have in BiGG, VMH, KEGG or MetaCyc, so a group may be only a fragment of its pathway.
The model names genes by KEGG entries, such as pam:PANA_1376. These are probably homologs, not this organism's own genes.

- Alkanesulfonate + O2 + FMNH2 <-> RCHO + H2O + FMN + Sulfite in the cytosol. alkanesulfonate, reduced-FMN:oxygen oxidoreductase (EC 1.14.14.5), encoded by pam:PANA_1376 or ter:Tery_3252 or ebt:EBL_c29520.
- 6 H+ + Sulfite + 6 Reducedferredoxin <-> 3 H2O + H2S + 6 Oxidizedferredoxin in the cytosol. Sulfite Reductase (Ferredoxin) (EC 1.8.7.1), encoded by fhw:RN87_08145.
- H2O + 3-phosphoadenylylsulfate -> Phosphate + APS in the cytosol. 3'-Phospho-5'-Adenylyl Sulfate 3'-Phosphohydrolase (EC 3.1.3.7), encoded by pdf:CD630DERM_13110 or fhw:RN87_07995.